One subsystem of AGORA2 Stenotrophomonas maltophilia K279a, a genome-scale metabolic model of Stenotrophomonas maltophilia K279a, version 2.01: 25 reactions and 28 genes.

- Flavin adenine dinucleotide reduced + Ubiquinone-8 <-> Flavin adenine dinucleotide oxidized + Ubiquinol-8 in the cytosol. succinate dehyrdogenase (EC 1.3.99.1), encoded by (SMLT_RS08685 and (SMLT_RS08680 or sdhA [WP_005409078.1])) or SMLT_RS08670 or SMLT_RS08675.
- 3-Carboxy-1-hydroxypropyl-ThPP + lipoamide <-> S-Succinyldihydrolipoamide + Thiamine diphosphate in the cytosol. 3-Carboxy-1-hydroxypropyl-ThPP:lipoamide (EC 1.2.4.2), encoded by 522373.3.2992_11.peg or 522373.3.2993_12.peg or 522373.3.2994_13.peg.
- 2-Oxoglutarate + proton + Thiamine diphosphate -> 3-Carboxy-1-hydroxypropyl-ThPP + Carbon dioxide in the cytosol. 2-oxoglutarate dehydrogenase (EC 1.2.4.2), encoded by 522373.3.2992_11.peg or 522373.3.2993_12.peg or 522373.3.2994_13.peg.
- Citrate <-> cis-Aconitate + Water in the cytosol. aconitase (half-reaction A, Citrate hydro-lyase) (EC 4.2.1.3), encoded by SMLT_RS10795 or (SMLT_RS10775 and (SMLT_RS10775 or WP_012480084.1)).
- cis-Aconitate + Water <-> Isocitrate in the cytosol. aconitase (half-reaction B, Isocitrate hydro-lyase) (EC 4.2.1.3), encoded by SMLT_RS10795 or (SMLT_RS10775 and (WP_012480084.1 or SMLT_RS10775)).
- Isocitrate + Nicotinamide adenine dinucleotide -> 2-Oxoglutarate + Carbon dioxide + Nicotinamide adenine dinucleotide - reduced in the cytosol. isocitrate dehydrogenase NAD irreversible, encoded by 522373.3.948_8.peg.
- Isocitrate + Nicotinamide adenine dinucleotide phosphate -> 2-Oxoglutarate + Carbon dioxide + Nicotinamide adenine dinucleotide phosphate - reduced in the cytosol. Isocitrate Dehydrogenase (NADP) (EC 1.1.1.42), encoded by 522373.3.4043_10.peg or 522373.3.4043_10.peg.
- Isocitrate -> glyoxylate + Succinate in the cytosol. Isocitrate lyase (EC 4.1.3.1), encoded by 522373.3.224_41.peg.
- Flavin adenine dinucleotide oxidized + Succinate -> Flavin adenine dinucleotide reduced + Fumarate in the cytosol. succinate dehydrogenase, no gene assigned.
- Fumarate + Menaquinol 8 -> Menaquinone 8 + Succinate in the cytosol. fumarate reductase (EC 1.3.99.1), encoded by 522373.3.1721_22.peg.
- L-malate + Menaquinone 8 -> Menaquinol 8 + Oxaloacetate in the cytosol. Malate dehydrogenase (menaquinone 8 as acceptor) (EC 1.1.5.4), encoded by 522373.3.1200_40.peg.
- Acetyl-CoA + Water + Oxaloacetate -> Citrate + Coenzyme A + proton in the cytosol. citrate synthase (EC 2.3.3.1, 2.3.3.16, 2.3.3.3), no gene assigned.
- Citrate -> Acetate + Oxaloacetate in the cytosol. Citrate Lyase (EC 4.1.3.6), no gene assigned.
- L-malate + Nicotinamide adenine dinucleotide <-> proton + Nicotinamide adenine dinucleotide - reduced + Oxaloacetate in the cytosol. Malate Dehydrogenase (EC 1.1.1.299, 1.1.1.37), encoded by 522373.3.909_38.peg.
- ITP(3-) + Oxaloacetate -> Carbon dioxide + IDP(3-) + Phosphoenolpyruvate in the cytosol. ITP oxaloacetate carboxy lyase adding ITP phosphoenolpyruvate forming, irreversible, encoded by SMLT_RS01880 or WP_012478917.1.
- Citrate + Coenzyme A + proton <-> Acetyl-CoA + Water + Oxaloacetate in the cytosol. Oxaloacetate synthase, reversible (EC 2.3.3.1, 2.3.3.3, 4.1.3.7), encoded by 522373.3.3612.peg.
- Menaquinone 8 + Succinate -> Fumarate + Menaquinol 8 in the cytosol. succinate dehydrogenase (irreversible) (menaquinone8), encoded by 522373.3.1719_29.peg or 522373.3.1720_33.peg.
- 2-Demethylmenaquinol 8 + Fumarate -> 2-Demethylmenaquinone 8 + Succinate in the cytosol. fumarate reductase (EC 1.3.99.1), encoded by 522373.3.1721_22.peg.
- Ubiquinone-8 + Succinate -> Fumarate + Ubiquinol-8 in the cytosol. succinate dehydrogenase (irreversible) (EC 1.3.5.2), encoded by 522373.3.1719_29.peg or 522373.3.1720_33.peg.
- Fumarate + Ubiquinol-8 -> Ubiquinone-8 + Succinate in the cytosol. fumarate reductase (EC 1.3.99.1), no gene assigned.
- ATP + Coenzyme A + Succinate <-> ADP + hydrogenphosphate + Succinyl-CoA in the cytosol. succinyl-CoA synthetase (ADP-forming) (EC 6.2.1.5), encoded by 522373.3.3532_20.peg or 522373.3.3533_21.peg.
- dihydrolipoamide + Succinyl-CoA -> S-Succinyldihydrolipoamide + Coenzyme A in the cytosol. succinyl-CoA:enzyme N6-(dihydrolipoyl)lysine S-succinyltransferase, irreversible, encoded by 522373.3.2992_11.peg or 522373.3.2993_12.peg or 522373.3.2994_13.peg.
- Fumarate + Water <-> L-malate in the cytosol. Fumarase (EC 4.2.1.2), encoded by 522373.3.2988_36.peg or 522373.3.3017_34.peg.
- Flavin adenine dinucleotide oxidized + L-malate -> Flavin adenine dinucleotide reduced + Oxaloacetate in the cytosol. (S)-Malate:FAD oxidoreductase, irreversible, encoded by WP_012479432.1 or SMLT_RS05995.
- L-malate + Ubiquinone-8 -> Oxaloacetate + Ubiquinol-8 in the cytosol. Malate dehydrogenase (ubiquinone 8 as acceptor) (EC 1.1.5.4), encoded by 522373.3.1200_40.peg.

Genes: 522373.3.2992_11.peg, 522373.3.2993_12.peg, 522373.3.2994_13.peg, SMLT_RS10795, SMLT_RS10775, WP_012480084.1, 522373.3.1721_22.peg, 522373.3.2988_36.peg, 522373.3.3017_34.peg, 522373.3.948_8.peg, 522373.3.4043_10.peg, 522373.3.224_41.peg, WP_012479432.1, SMLT_RS05995, 522373.3.909_38.peg, 522373.3.1200_40.peg, SMLT_RS01880, WP_012478917.1, 522373.3.3612.peg, SMLT_RS08685, SMLT_RS08680, sdhA, SMLT_RS08670, SMLT_RS08675, 522373.3.1719_29.peg, 522373.3.1720_33.peg, 522373.3.3532_20.peg, 522373.3.3533_21.peg

Subsystem: Citric acid cycle